One subsystem of iSynCJ816.old2 (knicos/synechocystis), a genome-scale metabolic model of Synechocystis sp. PCC 6803: 38 reactions and 10 genes.

1. D-Glyceraldehyde dehydrogenase, EC 1.2.1.3
   D-Glyceraldehyde + H2O + NAD+ ⇌ D-Glycerate + 2 H+ + NADH  (cytosol)
   Genes: slr0091

2. alcohol dehydrogenase (glycerol,NADP), EC 1.1.1.2
   D-Glyceraldehyde + H+ + NADPH → Glycerol + NADP+  (cytosol)
   Genes: slr0942

3. glycerol kinase, EC 2.7.1.30
   ATP + Glycerol → ADP + sn-Glycerol 3-phosphate + H+  (cytosol)
   Genes: slr1672

4. glycerol-3-phosphate dehydrogenase (NAD), EC 1.1.1.94
   sn-Glycerol 3-phosphate + NAD+ ⇌ Glycerone phosphate + H+ + NADH  (cytosol)
   Genes: slr1755

5. glycerol-3-phosphate dehydrogenase (thylakoid;PQ), EC 1.1.5.3
   sn-Glycerol 3-phosphate [cytosol] + Plastoquinone-9 [thylakoidMembrane] → Glycerone phosphate [cytosol] + Plastoquinol-9 [thylakoidMembrane]
   Genes: sll1085

6. glycerol-3-phosphate dehydrogenase (periplasm;PQ), EC 1.1.5.3
   sn-Glycerol 3-phosphate [cytosol] + Plastoquinone-9 [cytosolicMembrane] → Glycerone phosphate [cytosol] + Plastoquinol-9 [cytosolicMembrane]
   Genes: sll1085

7. glycerol-3-phosphate dehydrogenase (FAD), EC 1.1.99.5
   FAD + sn-Glycerol 3-phosphate → Glycerone phosphate + FADH2  (cytosol)
   Genes: sll1085

8. Glycerol dehydrogenase, EC 1.1.1.6
   Glycerol + NAD+ ⇌ Glycerone + H+ + NADH  (cytosol)
   Genes: slr1167

9. alcohol dehydrogenase (glycerol), EC 1.1.1.1
   D-Glyceraldehyde + H+ + NADH ⇌ Glycerol + NAD+  (cytosol)
   Genes: sll0990

10. alcohol dehydrogenase (ethanol,NADH), EC 1.1.1.1
   Acetaldehyde + H+ + NADH ⇌ Ethanol + NAD+  (cytosol)
   Genes: sll0990

11. ethanolamine kinase, EC 2.7.1.82
   ATP + Ethanolamine ⇌ ADP + Ethanolamine phosphate + H+  (cytosol)
   Genes: sll0066

12. UDPglucose:1,2-diacylglycerol 3-beta-D-glucosyltransferase (n-C16 0), EC 2.4.1.157
   UDP-glucose + 1,2-Diacyl-sn-glycerol (dihexadecanoyl, n-C16_0) → H+ + UDP + 3-D-glucosyl-1,2-Diacylglycerol (n-C16)  (cytosol)
   Genes: sll1377

13. 1,2-diacylglycerol 3-beta-D-glucose epimerase(n-C16 0)
   3-D-glucosyl-1,2-Diacylglycerol (n-C16) ⇌ 1,2-Diacyl-3-beta-D-galactosyl-sn-glycerol (n-C16)  (cytosol)

14. 3-beta-D-Galactosyl-1,2-diacylglycerol mono-beta-D-galactosyldiacyl glycerol beta-D-galactosyltransferase (n-C16 0), EC 2.4.1.184
   2 1,2-Diacyl-3-beta-D-galactosyl-sn-glycerol (n-C16) → 1,2-Diacyl-sn-glycerol (dihexadecanoyl, n-C16_0) + Digalactosyl-diacylglycerol(n-C16)  (cytosol)
   Genes: slr1508

15. UDPglucose:1,2-diacylglycerol 3-beta-D-glucosyltransferase (n-C16 1), EC 2.4.1.157
   UDP-glucose + 1,2-Diacyl-sn-glycerol (dihexadec-9-enoyl, n-C16_1) → H+ + UDP + 3-D-glucosyl-1,2-Diacylglycerol (n-C16_1)  (cytosol)
   Genes: sll1377

16. 1,2-diacylglycerol 3-beta-D-glucose epimerase(n-C16 1)
   3-D-glucosyl-1,2-Diacylglycerol (n-C16_1) ⇌ 1,2-Diacyl-3-beta-D-galactosyl-sn-glycerol (n-C16_1)  (cytosol)

17. 3-beta-D-Galactosyl-1,2-diacylglycerol mono-beta-D-galactosyldiacyl glycerol beta-D-galactosyltransferase (n-C16 1), EC 2.4.1.184
   2 1,2-Diacyl-3-beta-D-galactosyl-sn-glycerol (n-C16_1) → 1,2-Diacyl-sn-glycerol (dihexadec-9-enoyl, n-C16_1) + Digalactosyl-diacylglycerol(n-C16_1)  (cytosol)
   Genes: slr1508

18. UDPglucose:1,2-diacylglycerol 3-beta-D-glucosyltransferase (n-C18 0), EC 2.4.1.157
   UDP-glucose + 1,2-Diacyl-sn-glycerol (dioctadecanoyl, n-C18_0) → H+ + UDP + 3-D-glucosyl-1,2-Diacylglycerol (n-C18_0)  (cytosol)
   Genes: sll1377

19. 1,2-diacylglycerol 3-beta-D-glucose epimerase(n-C18 0)
   3-D-glucosyl-1,2-Diacylglycerol (n-C18_0) ⇌ 1,2-Diacyl-3-beta-D-galactosyl-sn-glycerol (n-C18_0)  (cytosol)

20. 3-beta-D-Galactosyl-1,2-diacylglycerol mono-beta-D-galactosyldiacyl glycerol beta-D-galactosyltransferase (n-C18 0), EC 2.4.1.184
   2 1,2-Diacyl-3-beta-D-galactosyl-sn-glycerol (n-C18_0) → 1,2-Diacyl-sn-glycerol (dioctadecanoyl, n-C18_0) + Digalactosyl-diacylglycerol(n-C18_0)  (cytosol)
   Genes: slr1508

21. UDPglucose:1,2-diacylglycerol 3-beta-D-glucosyltransferase (n-C18 1), EC 2.4.1.157
   UDP-glucose + 1,2-Diacyl-sn-glycerol (dioctadec-11-enoyl, n-C18_1) → H+ + UDP + 3-D-glucosyl-1,2-Diacylglycerol (n-C18_1)  (cytosol)
   Genes: sll1377

22. 1,2-diacylglycerol 3-beta-D-glucose epimerase(n-C18 1)
   3-D-glucosyl-1,2-Diacylglycerol (n-C18_1) ⇌ 1,2-Diacyl-3-beta-D-galactosyl-sn-glycerol (n-C18_1)  (cytosol)

23. 3-beta-D-Galactosyl-1,2-diacylglycerol mono-beta-D-galactosyldiacyl glycerol beta-D-galactosyltransferase (n-C18 1), EC 2.4.1.184
   2 1,2-Diacyl-3-beta-D-galactosyl-sn-glycerol (n-C18_1) → 1,2-Diacyl-sn-glycerol (dioctadec-11-enoyl, n-C18_1) + Digalactosyl-diacylglycerol(n-C18_1)  (cytosol)
   Genes: slr1508

24. UDPglucose:1,2-diacylglycerol 3-beta-D-glucosyltransferase (n-C18 1), EC 2.4.1.157
   UDP-glucose + 1,2-Diacyl-sn-glycerol (dioctadec-9-enoyl, n-C18_1) → H+ + UDP + 3-D-glucosyl-1,2-Diacylglycerol (n-C18_1)  (cytosol)
   Genes: sll1377

25. 1,2-diacylglycerol 3-beta-D-glucose epimerase(n-C18 1)
   3-D-glucosyl-1,2-Diacylglycerol (n-C18_1) ⇌ 1,2-Diacyl-3-beta-D-galactosyl-sn-glycerol (n-C18_1)  (cytosol)

26. 3-beta-D-Galactosyl-1,2-diacylglycerol mono-beta-D-galactosyldiacyl glycerol beta-D-galactosyltransferase (n-C18 1), EC 2.4.1.184
   2 1,2-Diacyl-3-beta-D-galactosyl-sn-glycerol (n-C18_1) → 1,2-Diacyl-sn-glycerol (dioctadec-9-enoyl, n-C18_1) + Digalactosyl-diacylglycerol(n-C18_1)  (cytosol)
   Genes: slr1508

27. UDPglucose:1,2-diacylglycerol 3-beta-D-glucosyltransferase (n-C18 2), EC 2.4.1.157
   UDP-glucose + 1,2-Diacyl-sn-glycerol (dioctadec-9-12-dienoyl, n-C18_2) → H+ + UDP + 3-D-glucosyl-1,2-Diacylglycerol (n-C18_2)  (cytosol)
   Genes: sll1377

28. 1,2-diacylglycerol 3-beta-D-glucose epimerase(n-C18 2)
   3-D-glucosyl-1,2-Diacylglycerol (n-C18_2) ⇌ 1,2-Diacyl-3-beta-D-galactosyl-sn-glycerol (n-C18_2)  (cytosol)

29. 3-beta-D-Galactosyl-1,2-diacylglycerol mono-beta-D-galactosyldiacyl glycerol beta-D-galactosyltransferase (n-C18 2), EC 2.4.1.184
   2 1,2-Diacyl-3-beta-D-galactosyl-sn-glycerol (n-C18_2) → 1,2-Diacyl-sn-glycerol (dioctadec-9-12-dienoyl, n-C18_2) + Digalactosyl-diacylglycerol(n-C18_2)  (cytosol)
   Genes: slr1508

30. UDPglucose:1,2-diacylglycerol 3-beta-D-glucosyltransferase (n-C18 3), EC 2.4.1.157
   UDP-glucose + 1,2-Diacyl-sn-glycerol (dioctadec-6-9-12-trienoyl, n-C18_3) → H+ + UDP + 3-D-glucosyl-1,2-Diacylglycerol (n-C18_3)  (cytosol)
   Genes: sll1377

31. 1,2-diacylglycerol 3-beta-D-glucose epimerase(n-C18 3)
   3-D-glucosyl-1,2-Diacylglycerol (n-C18_3) ⇌ 1,2-Diacyl-3-beta-D-galactosyl-sn-glycerol (n-C18_3)  (cytosol)

32. 3-beta-D-Galactosyl-1,2-diacylglycerol mono-beta-D-galactosyldiacyl glycerol beta-D-galactosyltransferase (n-C18 3), EC 2.4.1.184
   2 1,2-Diacyl-3-beta-D-galactosyl-sn-glycerol (n-C18_3) → 1,2-Diacyl-sn-glycerol (dioctadec-6-9-12-trienoyl, n-C18_3) + Digalactosyl-diacylglycerol(n-C18_3)  (cytosol)
   Genes: slr1508

33. UDPglucose:1,2-diacylglycerol 3-beta-D-glucosyltransferase (n-C18 3), EC 2.4.1.157
   UDP-glucose + 1,2-Diacyl-sn-glycerol (dioctadec-9-12-15-trienoyl, n-C18_3) → H+ + UDP + 3-D-glucosyl-1,2-Diacylglycerol (n-C18_3)  (cytosol)
   Genes: sll1377

34. 1,2-diacylglycerol 3-beta-D-glucose epimerase(n-C18 3)
   3-D-glucosyl-1,2-Diacylglycerol (n-C18_3) ⇌ 1,2-Diacyl-3-beta-D-galactosyl-sn-glycerol (n-C18_3)  (cytosol)

35. 3-beta-D-Galactosyl-1,2-diacylglycerol mono-beta-D-galactosyldiacyl glycerol beta-D-galactosyltransferase (n-C18 3), EC 2.4.1.184
   2 1,2-Diacyl-3-beta-D-galactosyl-sn-glycerol (n-C18_3) → 1,2-Diacyl-sn-glycerol (dioctadec-9-12-15-trienoyl, n-C18_3) + Digalactosyl-diacylglycerol(n-C18_3)  (cytosol)
   Genes: slr1508

36. UDPglucose:1,2-diacylglycerol 3-beta-D-glucosyltransferase (n-C18 4), EC 2.4.1.157
   UDP-glucose + 1,2-Diacyl-sn-glycerol (dioctadec-6-9-12-15-tetraenoyl, n-C18_4) → H+ + UDP + 3-D-glucosyl-1,2-Diacylglycerol (n-C18_4)  (cytosol)
   Genes: sll1377

37. 1,2-diacylglycerol 3-beta-D-glucose epimerase(n-C18 4)
   3-D-glucosyl-1,2-Diacylglycerol (n-C18_4) ⇌ 1,2-Diacyl-3-beta-D-galactosyl-sn-glycerol (n-C18_4)  (cytosol)

38. 3-beta-D-Galactosyl-1,2-diacylglycerol mono-beta-D-galactosyldiacyl glycerol beta-D-galactosyltransferase (n-C18 4), EC 2.4.1.184
   2 1,2-Diacyl-3-beta-D-galactosyl-sn-glycerol (n-C18_4) → 1,2-Diacyl-sn-glycerol (dioctadec-6-9-12-15-tetraenoyl, n-C18_4) + Digalactosyl-diacylglycerol(n-C18_4)  (cytosol)
   Genes: slr1508

Genes: sll1377, slr1508, slr0091, slr0942, slr1672, slr1755, sll1085, sll0990, slr1167, sll0066

Subsystem: Glycerolipid metabolism